AC (cumbof/muODE): reductive acetyl coenzyme A pathway I (homoacetogenic bacteria)
Organism: an organism or community that the file does not name
3 reactions and 2 genes.

reaction | equation | compartment | EC | gene rule | PMID
rxn00690_c0: Formate:tetrahydrofolate ligase (ADP-forming) | ATP + Formate + Tetrahydrofolate → Phosphate + ADP + 10-Formyltetrahydrofolate | cytosol | 6.3.4.3 | CP102254_1_1287 | -
rxn01211_c0: 5,10-Methenyltetrahydrofolate 5-hydrolase(decyclizing) | H2O + 5-10-Methenyltetrahydrofolate ⇌ H+ + 10-Formyltetrahydrofolate | cytosol | 3.5.4.9 | CP102254_1_1288 | -
rxn00907_c0: 5,10-methylenetetrahydrofolate:NADP+ oxidoreductase | NADP + 5-10-Methylenetetrahydrofolate ⇌ NADPH + 5-10-Methenyltetrahydrofolate | cytosol | 1.5.1.5 | CP102254_1_1288 | -